blankName (saracardoso/Metabolic_Models): Fatty acid biosynthesis (unsaturated)
Organism: Homo sapiens
32 reactions and 15 genes.

1. MAR02305, EC 2.3.1.199
   H+ + malonyl-CoA + oleoyl-CoA -> 3-oxo-11-cis-eicosenoyl-CoA + CO2 + CoA  (cytosol)
   Genes: ELOVL5 or ELOVL1 or ELOVL4 or ELOVL3 or ELOVL7 or ELOVL6 or ELOVL2
   Evidence: PMID 10970790

2. MAR02307, EC 1.1.1.330
   3-oxo-11-cis-eicosenoyl-CoA + H+ + NADPH -> 3(S)-hydroxy-11-cis-eicosenoyl-CoA + NADP+  (cytosol)
   Genes: HSD17B12
   Evidence: PMID 10970790

3. MAR02309, EC 4.2.1.134
   3(S)-hydroxy-11-cis-eicosenoyl-CoA -> H2O + trans,cis-2,11-eicosadienoyl-CoA  (cytosol)
   Genes: HACD3 or HIGD2A or HACD1 or HACD4 or HACD2
   Evidence: PMID 10970790

4. MAR02311, EC 1.3.1.93
   H+ + NADPH + trans,cis-2,11-eicosadienoyl-CoA -> (11Z)-eicosenoyl-CoA + NADP+  (cytosol)
   Genes: TECR or TECRL
   Evidence: PMID 10970790

5. MAR02315, EC 2.3.1.199
   (11Z)-eicosenoyl-CoA + H+ + malonyl-CoA -> 3-oxo-13cis-docosenoyl-CoA + CO2 + CoA  (cytosol)
   Genes: ELOVL5 or ELOVL1 or ELOVL4 or ELOVL3 or ELOVL7 or ELOVL6 or ELOVL2
   Evidence: PMID 10970790

6. MAR02317, EC 1.1.1.330
   3-oxo-13cis-docosenoyl-CoA + H+ + NADPH -> 3(S)-hydroxy-13-cis-docosenoyl-CoA + NADP+  (cytosol)
   Genes: HSD17B12
   Evidence: PMID 10970790

7. MAR02319, EC 4.2.1.134
   3(S)-hydroxy-13-cis-docosenoyl-CoA -> H2O + trans,cis-2,13-docosadienoyl-CoA  (cytosol)
   Genes: HACD3 or HIGD2A or HACD1 or HACD4 or HACD2
   Evidence: PMID 10970790

8. MAR02321, EC 1.3.1.93
   H+ + NADPH + trans,cis-2,13-docosadienoyl-CoA -> (13Z)-docosenoyl-CoA + NADP+  (cytosol)
   Genes: TECR or TECRL
   Evidence: PMID 10970790

9. MAR02324, EC 2.3.1.199
   (13Z)-docosenoyl-CoA + H+ + malonyl-CoA -> 3-oxo-cis-15-tetracosaenoyl-CoA + CO2 + CoA  (cytosol)
   Genes: ELOVL5 or ELOVL1 or ELOVL4 or ELOVL3 or ELOVL7 or ELOVL6 or ELOVL2
   Evidence: PMID 10970790

10. MAR02326, EC 1.1.1.330
   3-oxo-cis-15-tetracosaenoyl-CoA + H+ + NADPH -> 3(S)-hydroxy-cis-15-tetracosaenoyl-CoA + NADP+  (cytosol)
   Genes: HSD17B12
   Evidence: PMID 10970790

11. MAR02328, EC 4.2.1.134
   3(S)-hydroxy-cis-15-tetracosaenoyl-CoA -> H2O + trans,cis-2,15-tetracosadienoyl-CoA  (cytosol)
   Genes: HACD3 or HIGD2A or HACD1 or HACD4 or HACD2
   Evidence: PMID 10970790

12. MAR02330, EC 1.3.1.93
   H+ + NADPH + trans,cis-2,15-tetracosadienoyl-CoA -> (15Z)-tetracosenoyl-CoA + NADP+  (cytosol)
   Genes: TECR or TECRL
   Evidence: PMID 10970790

13. MAR02332, EC 2.3.1.199
   (15Z)-tetracosenoyl-CoA + H+ + malonyl-CoA -> 3-oxo-hexacosenoyl-CoA + CO2 + CoA  (cytosol)
   Genes: ELOVL5 or ELOVL1 or ELOVL4 or ELOVL3 or ELOVL7 or ELOVL6 or ELOVL2
   Evidence: PMID 10970790

14. MAR02334, EC 1.1.1.330
   3-oxo-hexacosenoyl-CoA + H+ + NADPH -> 3(S)-hydroxy-hexacosenoyl-CoA + NADP+  (cytosol)
   Genes: HSD17B12
   Evidence: PMID 10970790

15. MAR02336, EC 4.2.1.134
   3(S)-hydroxy-hexacosenoyl-CoA -> H2O + trans,cis-2,17-hexacosadienoyl-CoA  (cytosol)
   Genes: HACD3 or HIGD2A or HACD1 or HACD4 or HACD2
   Evidence: PMID 10970790

16. MAR02338, EC 1.3.1.93
   H+ + NADPH + trans,cis-2,17-hexacosadienoyl-CoA -> hexacosenoyl-CoA + NADP+  (cytosol)
   Genes: TECR or TECRL
   Evidence: PMID 10970790

17. MAR02342, EC 2.3.1.199
   cis-vaccenoyl-CoA + H+ + malonyl-CoA -> 3-oxo-13-cis-eicosenoyl-CoA + CO2 + CoA  (cytosol)
   Genes: ELOVL5 or ELOVL1 or ELOVL4 or ELOVL3 or ELOVL7 or ELOVL6 or ELOVL2
   Evidence: PMID 10970790

18. MAR02343, EC 1.1.1.330
   3-oxo-13-cis-eicosenoyl-CoA + H+ + NADPH -> 3(S)-hydroxy-13-cis-eicosenoyl-CoA + NADP+  (cytosol)
   Genes: HSD17B12
   Evidence: PMID 10970790

19. MAR02344, EC 4.2.1.134
   3(S)-hydroxy-13-cis-eicosenoyl-CoA -> H2O + trans,cis-2,13-eicosadienoyl-CoA  (cytosol)
   Genes: HACD3 or HIGD2A or HACD1 or HACD4 or HACD2
   Evidence: PMID 10970790

20. MAR02345, EC 1.3.1.93
   H+ + NADPH + trans,cis-2,13-eicosadienoyl-CoA -> (13Z)-eicosenoyl-CoA + NADP+  (cytosol)
   Genes: TECR or TECRL
   Evidence: PMID 10970790

21. MAR02347, EC 2.3.1.199
   (7Z)-octadecenoyl-CoA + H+ + malonyl-CoA -> 3-oxo-9-cis-eicosenoyl-CoA + CO2 + CoA  (cytosol)
   Genes: ELOVL5 or ELOVL1 or ELOVL4 or ELOVL3 or ELOVL7 or ELOVL6 or ELOVL2
   Evidence: PMID 10970790

22. MAR02348, EC 1.1.1.330
   3-oxo-9-cis-eicosenoyl-CoA + H+ + NADPH -> 3(S)-hydroxy-9-cis-eicosenoyl-CoA + NADP+  (cytosol)
   Genes: HSD17B12
   Evidence: PMID 10970790

23. MAR02349, EC 4.2.1.134
   3(S)-hydroxy-9-cis-eicosenoyl-CoA -> H2O + trans,cis-2,9-eicosadienoyl-CoA  (cytosol)
   Genes: HACD3 or HIGD2A or HACD1 or HACD4 or HACD2
   Evidence: PMID 10970790

24. MAR02350, EC 1.3.1.93
   H+ + NADPH + trans,cis-2,9-eicosadienoyl-CoA -> 9-eicosenoyl-CoA + NADP+  (cytosol)
   Genes: TECR or TECRL
   Evidence: PMID 10970790

25. MAR02353, EC 2.3.1.199
   9-eicosenoyl-CoA + H+ + malonyl-CoA -> 3-oxo-11cis-docosenoyl-CoA + CO2 + CoA  (cytosol)
   Genes: ELOVL5 or ELOVL1 or ELOVL4 or ELOVL3 or ELOVL7 or ELOVL6 or ELOVL2
   Evidence: PMID 10970790

26. MAR02354, EC 1.1.1.330
   3-oxo-11cis-docosenoyl-CoA + H+ + NADPH -> 3(S)-hydroxy-11-cis-docosenoyl-CoA + NADP+  (cytosol)
   Genes: HSD17B12
   Evidence: PMID 10970790

27. MAR02355, EC 4.2.1.134
   3(S)-hydroxy-11-cis-docosenoyl-CoA -> H2O + trans,cis-2,11-docosadienoyl-CoA  (cytosol)
   Genes: HACD3 or HIGD2A or HACD1 or HACD4 or HACD2
   Evidence: PMID 10970790

28. MAR02356, EC 1.3.1.93
   H+ + NADPH + trans,cis-2,11-docosadienoyl-CoA -> (11Z)-docosenoyl-CoA + NADP+  (cytosol)
   Genes: TECR or TECRL
   Evidence: PMID 10970790

29. MAR02361, EC 2.3.1.199
   (6Z,9Z)-octadecadienoyl-CoA + H+ + malonyl-CoA -> 3-oxo-eicosadienoyl-CoA + CO2 + CoA  (cytosol)
   Genes: ELOVL5 or ELOVL1 or ELOVL4 or ELOVL3 or ELOVL7 or ELOVL6 or ELOVL2
   Evidence: PMID 10970790

30. MAR02362, EC 1.1.1.330
   3-oxo-eicosadienoyl-CoA + H+ + NADPH -> 3(S)-hydroxy-3-oxo-eicosadienoyl-CoA + NADP+  (cytosol)
   Genes: HSD17B12
   Evidence: PMID 10970790

31. MAR02363, EC 4.2.1.134
   3(S)-hydroxy-3-oxo-eicosadienoyl-CoA -> H2O + trans,cis-2,8,11-eicosatrienoyl-CoA  (cytosol)
   Genes: HACD3 or HIGD2A or HACD1 or HACD4 or HACD2
   Evidence: PMID 10970790

32. MAR02364, EC 1.3.1.93
   H+ + NADPH + trans,cis-2,8,11-eicosatrienoyl-CoA -> (8Z,11Z)-eicosadienoyl-CoA + NADP+  (cytosol)
   Genes: TECR or TECRL
   Evidence: PMID 10970790

Genes: ELOVL5, ELOVL1, ELOVL4, ELOVL3, ELOVL7, ELOVL6, ELOVL2, HSD17B12, HACD3, HIGD2A, HACD1, HACD4, HACD2, TECR, TECRL